Arginine and proline metabolism in Bacillus amyloliquefaciens (strain FZB42)
Subsystem of Path2Models BMID000000140851, a genome-scale metabolic model of Bacillus amyloliquefaciens (strain FZB42). It holds 51 reactions and 80 genes.
The model assigns no subsystems; reactions are grouped by the KEGG pathway of their KEGG reaction, so a group may be only a fragment of its pathway. Arrows are two-way because the pipeline did not curate directions.

1. L-Glutamate:ammonia ligase (ADP-forming), EC 6.3.1.2
   H(+) + L-glutamine zwitterion + ADP + phosphate <-> NH4(+) + ATP + L-glutamate  (intracellular)
   Genes: glnA or RBAM_RS01410 or glsA or MetaCyc_GCM4_1724_MONOMER

2. L-glutamate:NAD+ oxidoreductase (deaminating), EC 1.4.1.2, 1.4.1.3, 1.4.1.4
   H2O + NAD(+) + L-glutamate <-> H(+) + NADH(2-) + NH4(+) + 2-oxoglutarate  (intracellular)
   Genes: gudB or RBAM_RS17690 or RBAM_RS04955 or gltD or gltB or RBAM_RS10365 or MetaCyc_GCM4_2109_MONOMER

3. N2-Acetyl-L-ornithine:2-oxoglutarate aminotransferase, EC 2.6.1.11
   2-oxoglutarate + N(2)-acetyl-L-ornithine zwitterion <-> 2-acetamido-5-oxopentanoate + L-glutamate  (intracellular)
   Genes: argD or MetaCyc_GCM4_1120_MONOMER

4. N-acetyl-L-glutamate-5-semialdehyde:NADP+ 5-oxidoreductase (phosphrylating), EC 1.2.1.38
   H(+) + N-acetyl-L-gamma-glutamyl phosphate(3-) + NADPH <-> 2-acetamido-5-oxopentanoate + NADP(+) + phosphate  (intracellular)
   Genes: argC or MetaCyc_GCM4_1117_MONOMER

5. (S)-1-pyrroline-5-carboxylate:NADP+ oxidoreductase, EC 1.5.1.12
   2 H2O + (S)-1-pyrroline-5-carboxylate + NADP(+) <-> H(+) + NADPH + L-glutamate  (intracellular)
   Genes: pruA or pruA or MetaCyc_GCM4_343_MONOMER or MetaCyc_GCM4_3495_MONOMER

6. L-Glutamine amidohydrolase, EC 1.4.1.13, 1.4.7.1, 3.5.1.2, 3.5.1.38, 4.3.3.6, 6.3.5.4, 6.3.5.5
   H2O + L-glutamine zwitterion <-> NH4(+) + L-glutamate  (intracellular)
   Genes: RBAM_RS01410 or glsA or glnA or MetaCyc_GCM4_14_MONOMER or MetaCyc_GCM4_278_MONOMER or MetaCyc_GCM4_1093_MONOMER or MetaCyc_GCM4_1121_MONOMER or MetaCyc_GCM4_1122_MONOMER or MetaCyc_GCM4_1467_MONOMER or MetaCyc_GCM4_1532_MONOMER or MetaCyc_GCM4_1533_MONOMER or MetaCyc_GCM4_1859_MONOMER or MetaCyc_GCM4_1860_MONOMER or MetaCyc_GCM4_2754_MONOMER

7. (S)-1-pyrroline-5-carboxylate:NAD+ oxidoreductase, EC 1.5.1.-, 1.5.1.12
   2 H2O + (S)-1-pyrroline-5-carboxylate + NAD(+) <-> H(+) + NADH(2-) + L-glutamate  (intracellular)
   Genes: pruA or pruA

8. acetyl-CoA:L-glutamate N-acetyltransferase, EC 2.1.4.1, 2.3.1.1
   H(+) + CoA + N-acetyl-L-glutamate(2-) <-> acetyl-CoA(4-) + L-glutamate  (intracellular)
   Genes: argJ or MetaCyc_GCM4_1118_MONOMER

9. acetyl-CoA:putrescine N-acetyltransferase, EC 2.3.1.57
   H(+) + N-acetylputrescinium + CoA <-> putrescine + acetyl-CoA(4-)  (intracellular)
   Genes: RBAM_RS03060 or MetaCyc_GCM4_602_MONOMER

10. S-adenosylmethioninamine:putrescine 3-aminopropyltransferase, EC 2.5.1.16
   H(+) + spermidine(3+) + 5'-S-methyl-5'-thioadenosine <-> putrescine + S-adenosylmethioninaminium  (intracellular)
   Genes: speE or MetaCyc_GCM4_3459_MONOMER

11. S-adenosyl-L-methionine carboxy-lyase [(5-deoxy-5-adenosyl)(3-aminopropyl)methylsulfonium-forming], EC 4.1.1.50
   H(+) + S-adenosyl-L-methionine <-> CO(2) + S-adenosylmethioninaminium  (intracellular)
   Genes: speD or MetaCyc_GCM4_2603_MONOMER

12. S-adenosylmethioninamine:spermidine 3-aminopropyltransferase, EC 2.5.1.16, 2.5.1.22
   H(+) + 5'-S-methyl-5'-thioadenosine + spermine(4+) <-> spermidine(3+) + S-adenosylmethioninaminium  (intracellular)
   Genes: speE

13. Urea amidohydrolase, EC 3.5.1.5
   2 H(+) + urea + H2O <-> CO(2) + 2 NH4(+)  (intracellular)
   Genes: ureC or ureB or ureA or MetaCyc_GCM4_3378_MONOMER or MetaCyc_GCM4_3379_MONOMER or MetaCyc_GCM4_3380_MONOMER

14. L-arginine carboxy-lyase (agmatine-forming), EC 4.1.1.19
   H(+) + L-argininium(1+) <-> CO(2) + agmatinium(2+)  (intracellular)
   Genes: RBAM_RS07320

15. Agmatine amidinohydrolase, EC 3.5.3.11
   H2O + agmatinium(2+) <-> urea + putrescine  (intracellular)
   Genes: speB

16. N-Acetylputrescine acetylhydrolase, EC 3.5.1.62
   putrescine + acetate <-> N-acetylputrescinium + H2O  (intracellular)
   Genes: RBAM_RS03060

17. L-Arginine amidinohydrolase, EC 3.5.3.1
   H2O + L-argininium(1+) <-> L-ornithinium(1+) + urea  (intracellular)
   Genes: rocF or MetaCyc_GCM4_3720_MONOMER

18. Carbamoyl-phosphate:L-ornithine carbamoyltransferase, EC 2.1.3.3
   H(+) + L-citrulline zwitterion + phosphate <-> L-ornithinium(1+) + carbamoyl phosphate(2-)  (intracellular)
   Genes: argF or MetaCyc_GCM4_1123_MONOMER

19. N2-Acetyl-L-ornithine amidohydrolase, EC 3.5.1.14, 3.5.1.16
   H2O + N(2)-acetyl-L-ornithine zwitterion <-> L-ornithinium(1+) + acetate  (intracellular)
   Genes: RBAM_RS07660 or RBAM_RS09835 or argJ or MetaCyc_GCM4_1516_MONOMER or MetaCyc_GCM4_1952_MONOMER

20. N2-Acetyl-L-ornithine:L-glutamate N-acetyltransferase, EC 2.3.1.35
   L-ornithinium(1+) + N-acetyl-L-glutamate(2-) <-> N(2)-acetyl-L-ornithine zwitterion + L-glutamate  (intracellular)
   Genes: argJ or RBAM_RS07660 or RBAM_RS09835 or MetaCyc_GCM4_1118_MONOMER

21. L-Ornithine:2-oxo-acid aminotransferase, EC 2.6.1.13
   L-ornithinium(1+) + 2-oxoglutarate <-> L-glutamic 5-semialdehyde zwitterion + L-glutamate  (intracellular)
   Genes: RBAM_RS18785 or MetaCyc_GCM4_3722_MONOMER

22. L-Glutamate 5-semialdehyde:NAD+ oxidoreductase, EC 1.5.1.12
   H2O + L-glutamic 5-semialdehyde zwitterion + NAD(+) <-> 2 H(+) + NADH(2-) + L-glutamate  (intracellular)
   Genes: pruA or pruA

23. L-erythro-4-hydroxyglutamate:2-oxoglutarate aminotransferase, EC 2.6.1.1, 2.6.1.23
   2-oxoglutarate + 4-hydroxy-L-glutamate(1-) <-> L-glutamate + D-4-hydroxy-2-oxoglutarate  (intracellular)
   Genes: RBAM_RS04955 or RBAM_RS10365 or dat

24. D-Aspartate:2-oxoglutarate aminotransferase, EC 2.6.1.21
   4-hydroxy-L-glutamate(1-) + oxaloacetate <-> D-4-hydroxy-2-oxoglutarate + D-aspartate(1-)  (intracellular)
   Genes: dat or RBAM_RS04955 or RBAM_RS10365

25. D-4-Hydroxy-2-oxoglutarate glyoxylate-lyase, EC 4.1.1.3, 4.1.2.14, 4.1.3.16
   pyruvate + glyoxylate <-> D-4-hydroxy-2-oxoglutarate  (intracellular)
   Genes: RBAM_RS09060

26. ATP:L-glutamate 5-phosphotransferase, EC 2.7.2.11
   ATP + L-glutamate <-> L-gamma-glutamyl phosphate(2-) + ADP  (intracellular)
   Genes: proB or proB or MetaCyc_GCM4_1291_MONOMER or MetaCyc_GCM4_1862_MONOMER

27. L-glutamate-5-semialdehyde:NADP+ 5-oxidoreductase (phosphorylating), EC 1.2.1.41
   H(+) + L-gamma-glutamyl phosphate(2-) + NADPH <-> L-glutamic 5-semialdehyde zwitterion + NADP(+) + phosphate  (intracellular)
   Genes: proA or MetaCyc_GCM4_1292_MONOMER

28. R03314
   H(+) + H2O + (S)-1-pyrroline-5-carboxylate <-> L-glutamic 5-semialdehyde zwitterion  (intracellular)

29. L-Proline:NADP+ 5-oxidoreductase, EC 1.5.1.2
   2 H(+) + (S)-1-pyrroline-5-carboxylate + NADPH <-> L-proline + NADP(+)  (intracellular)
   Genes: proC or proC or RBAM_RS01730 or RBAM_RS15145 or MetaCyc_GCM4_1863_MONOMER or MetaCyc_GCM4_2191_MONOMER

30. trans-4-Hydroxy-L-proline:NADP+ 5-oxidoreductase, EC 1.5.1.12, 1.5.1.2
   H(+) + H(+) + NADPH + 1-pyrroline-3-hydroxy-5-carboxylate <-> NADP(+) + trans-4-hydroxy-L-proline zwitterion  (intracellular)
   Genes: proC or proC

31. trans-4-Hydroxy-L-proline:NAD+ 5-oxidoreductase, EC 1.5.1.12, 1.5.1.2
   H(+) + H(+) + NADH(2-) + 1-pyrroline-3-hydroxy-5-carboxylate <-> NAD(+) + trans-4-hydroxy-L-proline zwitterion  (intracellular)
   Genes: proC or proC

32. trans-4-Hydroxy-L-proline:(acceptor) oxidoreductase, EC 1.5.-.-, 1.5.1.12, 1.5.99.8
   H(+) + FADH2 + 1-pyrroline-3-hydroxy-5-carboxylate <-> trans-4-hydroxy-L-proline zwitterion + FAD  (intracellular)
   Genes: proC or proC

33. L-Proline:NAD+ 5-oxidoreductase, EC 1.5.1.2, 1.5.99.8
   H(+) + H(+) + NADH(2-) + (S)-1-pyrroline-5-carboxylate <-> L-proline + NAD(+)  (intracellular)
   Genes: proC or proC or RBAM_RS01730 or RBAM_RS15145

34. L-1-Pyrroline-3-hydroxy-5-carboxylate:NAD+ oxidoreductase, EC 1.5.1.-, 1.5.1.12
   2 H2O + NAD(+) + 1-pyrroline-3-hydroxy-5-carboxylate <-> H(+) + NADH(2-) + 4-hydroxy-L-glutamate(1-)  (intracellular)
   Genes: pruA or pruA or MetaCyc_GCM4_343_MONOMER or MetaCyc_GCM4_3495_MONOMER

35. L-1-Pyrroline-3-hydroxy-5-carboxylate:NADP+ oxidoreductase, EC 1.5.1.12
   2 H2O + NADP(+) + 1-pyrroline-3-hydroxy-5-carboxylate <-> H(+) + 4-hydroxy-L-glutamate(1-) + NADPH  (intracellular)
   Genes: pruA or pruA

36. L-erythro-4-Hydroxyglutamate:NAD+ oxidoreductase, EC 1.5.1.12, 1.5.99.8
   H2O + L-4-hydroxyglutamate semialdehyde + NAD(+) <-> 2 H(+) + NADH(2-) + 4-hydroxy-L-glutamate(1-)  (intracellular)
   Genes: pruA or pruA or RBAM_RS01730 or RBAM_RS15145

37. 4-aminobutanal:NAD+ 1-oxidoreductase, EC 1.2.1.-, 1.2.1.19, 1.2.1.3
   H2O + 4-ammoniobutanal + NAD(+) <-> 2 H(+) + NADH(2-) + 4-aminobutanoate  (intracellular)
   Genes: yfmT or RBAM_RS09595 or RBAM_RS13460 or RBAM_RS18615

38. 4-Aminobutyraldehyde:NAD+ oxidoreductase, EC 1.2.1.3
   H2O + 4-ammoniobutanal + NADP(+) <-> 2 H(+) + 4-aminobutanoate + NADPH  (intracellular)
   Genes: yfmT or RBAM_RS09595 or RBAM_RS13460 or RBAM_RS18615

39. N4-Acetylaminobutanal:NAD+ oxidoreductase, EC 1.2.1.3
   2 H(+) + NADH(2-) + 4-acetamidobutanoate <-> 4-acetamidobutanal + H2O + NAD(+)  (intracellular)
   Genes: yfmT or RBAM_RS09595 or RBAM_RS13460 or RBAM_RS18615 or MetaCyc_GCM4_2658_MONOMER or MetaCyc_GCM4_3686_MONOMER

40. L-proline:(acceptor) oxidoreductase, EC 1.5.99.8
   H(+) + AH2 + (S)-1-pyrroline-5-carboxylate <-> L-proline + an oxidized electron acceptor  (intracellular)
   Genes: RBAM_RS01730 or RBAM_RS15145 or proC or proC

41. proline racemase, EC 5.1.1.4
   D-proline zwitterion <-> L-proline  (intracellular)

42. L-Arginine,NADPH:oxygen oxidoreductase (N-(omega)-hydroxyarginine-forming), EC 1.14.13.165, 1.14.13.39
   H(+) + dioxygen + NADPH + L-argininium(1+) <-> H(+) + N(omega)-hydroxyarginine + H2O + NADP(+)  (intracellular)
   Genes: nosA

43. N-(omega)-Hydroxyarginine,NADPH:oxygen oxidoreductase (nitric-oxide-forming), EC 1.14.13.165, 1.14.13.39
   H(+) + 2 H2O + 2 L-citrulline zwitterion + 2 nitric oxide + NADP(+) <-> 2 H(+) + 2 N(omega)-hydroxyarginine + 2 dioxygen + NADPH  (intracellular)
   Genes: nosA

44. L-Arginine,NADPH:oxygen oxidoreductase (nitric-oxide-forming), EC 1.14.13.165, 1.14.13.39
   4 H2O + 2 L-citrulline zwitterion + 2 nitric oxide + 3 NADP(+) <-> H(+) + 4 dioxygen + 3 NADPH + 2 L-argininium(1+)  (intracellular)
   Genes: nosA

45. 2-(Nomega-L-arginino)succinate arginine-lyase (fumarate-forming), EC 4.3.2.1
   L-argininium(1+) + fumarate(2-) <-> (N(omega)-L-arginino)succinate(1-)  (intracellular)
   Genes: argH or MetaCyc_GCM4_2635_MONOMER

46. L-Citrulline:L-aspartate ligase (AMP-forming), EC 6.3.4.5
   H(+) + diphosphate(3-) + AMP + (N(omega)-L-arginino)succinate(1-) <-> L-citrulline zwitterion + ATP + L-aspartate(1-)  (intracellular)
   Genes: RBAM_RS13345 or MetaCyc_GCM4_2636_MONOMER

47. N-acetyl-L-citrulline amidohydrolase, EC 3.5.1.16, 3.5.1.-
   H2O + N-acetyl-L-citrullinate <-> L-citrulline zwitterion + acetate  (intracellular)
   Genes: RBAM_RS07660 or RBAM_RS09835 or MetaCyc_GCM4_1516_MONOMER or MetaCyc_GCM4_1952_MONOMER

48. L-Arginine iminohydrolase, EC 3.5.3.15, 3.5.3.6
   H2O + L-argininium(1+) <-> NH4(+) + L-citrulline zwitterion  (intracellular)
   Genes: nosA

49. L-Glutamate:NADP+ oxidoreductase (deaminating), EC 1.4.1.13, 1.4.1.2, 1.4.1.3, 1.4.1.4
   H2O + NADP(+) + L-glutamate <-> H(+) + NH4(+) + 2-oxoglutarate + NADPH  (intracellular)
   Genes: RBAM_RS04955 or gltD or gltB or RBAM_RS10365 or gudB or RBAM_RS17690 or MetaCyc_GCM4_1859_MONOMER or MetaCyc_GCM4_1860_MONOMER

50. ATP:carbamate phosphotransferase, EC 2.7.2.2
   2 H(+) + carbamoyl phosphate(2-) + ADP <-> CO(2) + NH4(+) + ATP  (intracellular)

51. ATP:N-acetyl-L-glutamate 5-phosphotransferase, EC 2.7.2.8
   ATP + N-acetyl-L-glutamate(2-) <-> N-acetyl-L-gamma-glutamyl phosphate(3-) + ADP  (intracellular)
   Genes: argB or MetaCyc_GCM4_1119_MONOMER

Genes: ureC, ureB, ureA, MetaCyc_GCM4_3378_MONOMER, MetaCyc_GCM4_3379_MONOMER, MetaCyc_GCM4_3380_MONOMER, RBAM_RS13345, MetaCyc_GCM4_2636_MONOMER, argH, MetaCyc_GCM4_2635_MONOMER, gudB, RBAM_RS17690, RBAM_RS04955, gltD, gltB, RBAM_RS10365, MetaCyc_GCM4_2109_MONOMER, glnA, RBAM_RS01410, glsA, MetaCyc_GCM4_1724_MONOMER, MetaCyc_GCM4_14_MONOMER, MetaCyc_GCM4_278_MONOMER, MetaCyc_GCM4_1093_MONOMER, MetaCyc_GCM4_1121_MONOMER, MetaCyc_GCM4_1122_MONOMER, MetaCyc_GCM4_1467_MONOMER, MetaCyc_GCM4_1532_MONOMER, MetaCyc_GCM4_1533_MONOMER, MetaCyc_GCM4_1859_MONOMER, MetaCyc_GCM4_1860_MONOMER, MetaCyc_GCM4_2754_MONOMER, pruA, MetaCyc_GCM4_343_MONOMER, MetaCyc_GCM4_3495_MONOMER, speE, MetaCyc_GCM4_3459_MONOMER, speD, MetaCyc_GCM4_2603_MONOMER, argF, MetaCyc_GCM4_1123_MONOMER, rocF, MetaCyc_GCM4_3720_MONOMER, argJ, MetaCyc_GCM4_1118_MONOMER, argB, MetaCyc_GCM4_1119_MONOMER, argC, MetaCyc_GCM4_1117_MONOMER, argD, MetaCyc_GCM4_1120_MONOMER, RBAM_RS07660, RBAM_RS09835, MetaCyc_GCM4_1516_MONOMER, MetaCyc_GCM4_1952_MONOMER, RBAM_RS18785, MetaCyc_GCM4_3722_MONOMER, proC, RBAM_RS01730, RBAM_RS15145, MetaCyc_GCM4_1863_MONOMER, MetaCyc_GCM4_2191_MONOMER, dat, RBAM_RS09060, nosA, RBAM_RS07320, speB, proB, MetaCyc_GCM4_1291_MONOMER, MetaCyc_GCM4_1862_MONOMER, proA, MetaCyc_GCM4_1292_MONOMER, yfmT, RBAM_RS09595, RBAM_RS13460, RBAM_RS18615, RBAM_RS03060, MetaCyc_GCM4_602_MONOMER, MetaCyc_GCM4_2658_MONOMER, MetaCyc_GCM4_3686_MONOMER